SRR22360825_bin.2 (ParkinsonLab/Chicken_microbiome): glycolysis I (from glucose 6-phosphate)
Organism: an organism or community that the file does not name
32 reactions and 4 genes.

1. ATP:pyruvate 2-O-phosphotransferase (rxn00148_c0), EC 2.7.1.40
   H+ + ADP + Phosphoenolpyruvate → ATP + Pyruvate  (cytosol)
   Genes: k141_84500_4_1401

2. GTP:pyruvate 2-O-phosphotransferase (rxn00304_c0), EC 2.7.1.40
   H+ + Phosphoenolpyruvate + GDP → Pyruvate + GTP  (cytosol)
   Genes: k141_84500_4_1401

3. UTP:pyruvate 2-O-phosphotransferase (rxn00460_c0), EC 2.7.1.40
   H+ + UDP + Phosphoenolpyruvate → Pyruvate + UTP  (cytosol)
   Genes: k141_84500_4_1401

4. UTP:D-fructose-6-phosphate 1-phosphotransferase (rxn00556_c0), EC 2.7.1.11
   UTP + D-fructose-6-phosphate → H+ + UDP + D-fructose-1,6-bisphosphate  (cytosol)
   Genes: k141_136958_1225_1980

5. D-Fructose-1,6-bisphosphate 1-phosphohydrolase (rxn00549_c0), EC 3.1.3.11
   H2O + D-fructose-1,6-bisphosphate → Phosphate + D-fructose-6-phosphate  (cytosol)
   Genes: k141_124375_1_1512

6. ATP:D-fructose-6-phosphate 1-phosphotransferase (rxn00545_c0), EC 2.7.1.11
   ATP + D-fructose-6-phosphate → H+ + ADP + D-fructose-1,6-bisphosphate  (cytosol)
   Genes: k141_136958_1225_1980

7. D-fructose-1,6-bisphosphate D-glyceraldehyde-3-phosphate-lyase (glycerone-phosphate-forming) (rxn00786_c0), EC 4.1.2.13, 4.1.2.7
   D-fructose-1,6-bisphosphate ⇌ Glyceraldehyde3-phosphate + Glycerone-phosphate  (cytosol)

8. D-glyceraldehyde-3-phosphate aldose-ketose-isomerase (rxn00747_c0), EC 5.3.1.1
   Glyceraldehyde3-phosphate ⇌ Glycerone-phosphate  (cytosol)
   Genes: k141_165819_1019_282

9. Sedoheptulose 1,7-bisphosphate D-glyceraldehyde-3-phosphate-lyase (rxn01334_c0), EC 4.1.2.13, 4.1.2.7
   Sedoheptulose 1,7-bisphosphate ⇌ Glycerone-phosphate + D-Erythrose4-phosphate  (cytosol)

10. D-Fructose 1-phosphate D-glyceraldehyde-3-phosphate-lyase (rxn01870_c0), EC 4.1.2.13, 4.1.2.7
   D-fructose-1-phosphate ⇌ Glycerone-phosphate + D-Glyceraldehyde  (cytosol)

11. beta-D-fructose-1,6-bisphosphate D-glyceraldehyde-3-phosphate-lyase (glycerone-phosphate-forming) (rxn15116_c0), EC 4.1.2.13, 4.1.2.7
   1,6-di-O-phosphonato-beta-D-fructofuranose ⇌ Glyceraldehyde3-phosphate + Glycerone-phosphate  (cytosol)

12. CTP:D-fructose-6-phosphate 1-phosphotransferase (rxn00554_c0), EC 2.7.1.11
   CTP + D-fructose-6-phosphate → H+ + CDP + D-fructose-1,6-bisphosphate  (cytosol)
   Genes: k141_136958_1225_1980

13. CTP:pyruvate 2-O-phosphotransferase (rxn00411_c0), EC 2.7.1.40
   H+ + Phosphoenolpyruvate + CDP → Pyruvate + CTP  (cytosol)
   Genes: k141_84500_4_1401

14. CTP:Sedoheptulose 7-phosphate 1-phosphotransferase (rxn01346_c0), EC 2.7.1.11
   CTP + Sedoheptulose7-phosphate → H+ + CDP + Sedoheptulose 1,7-bisphosphate  (cytosol)
   Genes: k141_136958_1225_1980

15. CTP:D-Tagatose 6-phosphate 1-phosphotransferase (rxn02315_c0), EC 2.7.1.11
   CTP + D-Tagatose 6-phosphate → H+ + CDP + D-Tagatose 1,6-biphosphate  (cytosol)
   Genes: k141_136958_1225_1980

16. CTP:D-fructose-6-phosphate 1-phosphotransferase (rxn15063_c0), EC 2.7.1.11
   CTP + 6-O-phosphonato-beta-D-fructofuranose → H+ + CDP + 1,6-di-O-phosphonato-beta-D-fructofuranose  (cytosol)
   Genes: k141_136958_1225_1980

17. beta-D-Fructose 1,6-bisphosphate 1-phosphohydrolase (rxn15494_c0), EC 3.1.3.11
   H2O + 1,6-di-O-phosphonato-beta-D-fructofuranose → Phosphate + 6-O-phosphonato-beta-D-fructofuranose  (cytosol)
   Genes: k141_124375_1_1512

18. UTP:D-fructose-6-phosphate 1-phosphotransferase (rxn15065_c0), EC 2.7.1.11
   UTP + 6-O-phosphonato-beta-D-fructofuranose → H+ + UDP + 1,6-di-O-phosphonato-beta-D-fructofuranose  (cytosol)
   Genes: k141_136958_1225_1980

19. Fructose-bisphosphatase (rxn33589_c0), EC 3.1.3.11
   H2O + 1,6-di-O-phosphonato-beta-D-fructofuranose → Phosphate + D-fructose-6-phosphate  (cytosol)
   Genes: k141_124375_1_1512

20. ITP:D-fructose-6-phosphate 1-phosphotransferase (rxn00557_c0), EC 2.7.1.11
   ITP + D-fructose-6-phosphate → H+ + IDP + D-fructose-1,6-bisphosphate  (cytosol)
   Genes: k141_136958_1225_1980

21. ITP:pyruvate 2-O-phosphotransferase (rxn00517_c0), EC 2.7.1.40
   H+ + Phosphoenolpyruvate + IDP → Pyruvate + ITP  (cytosol)
   Genes: k141_84500_4_1401

22. ITP:Sedoheptulose 7-phosphate 1-phosphotransferase (rxn01348_c0), EC 2.7.1.11
   ITP + Sedoheptulose7-phosphate → H+ + IDP + Sedoheptulose 1,7-bisphosphate  (cytosol)
   Genes: k141_136958_1225_1980

23. ITP:D-Tagatose 6-phosphate 1-phosphotransferase (rxn02317_c0), EC 2.7.1.11
   ITP + D-Tagatose 6-phosphate → H+ + IDP + D-Tagatose 1,6-biphosphate  (cytosol)
   Genes: k141_136958_1225_1980

24. ITP:D-fructose-6-phosphate 1-phosphotransferase (rxn15066_c0), EC 2.7.1.11
   ITP + 6-O-phosphonato-beta-D-fructofuranose → H+ + IDP + 1,6-di-O-phosphonato-beta-D-fructofuranose  (cytosol)
   Genes: k141_136958_1225_1980

25. ATP:D-fructose-6-phosphate 1-phosphotransferase (rxn15493_c0), EC 2.7.1.11
   ATP + 6-O-phosphonato-beta-D-fructofuranose → H+ + ADP + 1,6-di-O-phosphonato-beta-D-fructofuranose  (cytosol)
   Genes: k141_136958_1225_1980

26. UTP:Sedoheptulose 7-phosphate 1-phosphotransferase (rxn01347_c0), EC 2.7.1.11
   UTP + Sedoheptulose7-phosphate → H+ + UDP + Sedoheptulose 1,7-bisphosphate  (cytosol)
   Genes: k141_136958_1225_1980

27. UTP:D-Tagatose 6-phosphate 1-phosphotransferase (rxn02316_c0), EC 2.7.1.11
   UTP + D-Tagatose 6-phosphate → H+ + UDP + D-Tagatose 1,6-biphosphate  (cytosol)
   Genes: k141_136958_1225_1980

28. dATP:pyruvate 2-O-phosphotransferase (rxn00840_c0), EC 2.7.1.40
   H+ + Phosphoenolpyruvate + dADP → Pyruvate + dATP  (cytosol)
   Genes: k141_84500_4_1401

29. ATP:Sedoheptulose 7-phosphate 1-phosphotransferase (rxn01343_c0), EC 2.7.1.11
   ATP + Sedoheptulose7-phosphate → H+ + ADP + Sedoheptulose 1,7-bisphosphate  (cytosol)
   Genes: k141_136958_1225_1980

30. dGTP:pyruvate 2-O-phosphotransferase (rxn01354_c0), EC 2.7.1.40
   H+ + Phosphoenolpyruvate + dGDP → Pyruvate + dGTP  (cytosol)
   Genes: k141_84500_4_1401

31. NTP:pyruvate O2-phosphotransferase (rxn01667_c0), EC 2.7.1.40
   H+ + Phosphoenolpyruvate + NDP → Pyruvate + NTP  (cytosol)
   Genes: k141_84500_4_1401

32. ATP:D-tagatose-6-phosphate 1-phosphotransferase (rxn02314_c0), EC 2.7.1.11
   ATP + D-Tagatose 6-phosphate → H+ + ADP + D-Tagatose 1,6-biphosphate  (cytosol)
   Genes: k141_136958_1225_1980